Tetrahydrobiopterin metabolism in Salmonella enterica subsp enterica serovar Agona str 17 H 06
Subsystem of AGORA2 Salmonella enterica subsp enterica serovar Agona str 17 H 06, a genome-scale metabolic model of Salmonella enterica subsp enterica serovar Agona str 17 H 06, version 2.01. It holds 3 reactions and 2 genes.

1. 6, 7-Dihydropteridine Reductase (DHPR), EC 1.5.1.34
   6,7-dihydrobiopterin + H+ + NADH -> NAD+ + 5,6,7,8-tetrahydrobiopterin  (cytosol)
   Genes: SA17_RS09935
   MetaNetX MNXR97436

2. GTP Cyclohydrolase I (GTPCI), EC 3.5.4.16
   GTP + H2O -> 7,8-dihydroneopterin 3-triphosphate(4-) + Formate + H+  (cytosol)
   Genes: 1265613.3.3275_1.peg
   Rhea 17476; KEGG R00424; MetaNetX MNXR100453

3. NADPH:6, 7-Dihydropteridine Oxidoreductase Ec:1.5.1.34 (r0398)
   6,7-dihydrobiopterin + H+ + NADPH -> NADP+ + 5,6,7,8-tetrahydrobiopterin  (cytosol)
   Genes: SA17_RS09935
   MetaNetX MNXR105334